EromaleaeSJ2008 (maureencarey/paradigm): Pentose phosphate pathway
Organism: an organism or community that the file does not name
10 reactions and 7 genes.
The model file names no subsystems; reactions are grouped by the subsystem or pathway that their identifiers have in BiGG, VMH, KEGG or MetaCyc, so a group may be only a fragment of its pathway.

1. Ribose-5-phosphate isomerase, EC 5.3.1.6
   Alpha-D-Ribose 5-phosphate -> D-Ribulose 5-phosphate  (cytosol)
   Genes: EROM_100040-t26_1-p1

2. Ribulose 5-phosphate 3-epimerase, EC 5.1.3.1
   D-Ribulose 5-phosphate -> D-Xylulose 5-phosphate  (cytosol)
   Genes: EROM_060990-t26_1-p1

3. Transketolase, EC 2.2.1.1
   Alpha-D-Ribose 5-phosphate + D-Xylulose 5-phosphate -> Glyceraldehyde 3-phosphate + Sedoheptulose 7-phosphate  (cytosol)
   Genes: EROM_041150-t26_1-p1 or EROM_060020-t26_1-p1

4. Transaldolase, EC 2.2.1.2
   Glyceraldehyde 3-phosphate + Sedoheptulose 7-phosphate -> D-Erythrose 4-phosphate + D-Fructose 6-phosphate  (cytosol)

5. Transketolase, EC 2.2.1.1
   D-Erythrose 4-phosphate + D-Xylulose 5-phosphate -> D-Fructose 6-phosphate + Glyceraldehyde 3-phosphate  (cytosol)
   Genes: EROM_041150-t26_1-p1 or EROM_060020-t26_1-p1

6. Phosphofructokinase (s7p), EC 2.7.1.11
   ATP + Sedoheptulose 7-phosphate -> ADP + H+ + Sedoheptulose 1,7-bisphosphate  (cytosol)
   Genes: (EROM_030580-t26_1-p1 and EROM_030580-t26_1-p1) or EROM_030580-t26_1-p1

7. Sedoheptulose 1,7-bisphosphate D-glyceraldehyde-3-phosphate-lyase, EC 4.1.2.13
   Sedoheptulose 1,7-bisphosphate -> Dihydroxyacetone phosphate + D-Erythrose 4-phosphate  (cytosol)

8. Ribulose 5-Phosphate 3-Epimerase
   2 D-Ribulose 5-phosphate -> 2 D-Xylulose 5-phosphate  (cytosol)

9. Glucose 6-phosphate dehydrogenase, EC 1.1.1.49, 1.1.1.363
   D-Glucose 6-phosphate + Nicotinamide adenine dinucleotide phosphate -> 6-phospho-D-glucono-1,5-lactone + H+ + Nicotinamide adenine dinucleotide phosphate - reduced  (cytosol)
   Genes: EROM_081820-t26_1-p1

10. Phosphogluconate dehydrogenase, EC 1.1.1.44, 1.1.1.351
   6-Phospho-D-gluconate + Nicotinamide adenine dinucleotide phosphate -> CO2 + Nicotinamide adenine dinucleotide phosphate - reduced + D-Ribulose 5-phosphate  (cytosol)
   Genes: EROM_050870-t26_1-p1

Genes: EROM_100040-t26_1-p1, EROM_041150-t26_1-p1, EROM_060020-t26_1-p1, EROM_081820-t26_1-p1, EROM_050870-t26_1-p1, EROM_030580-t26_1-p1, EROM_060990-t26_1-p1